Alcanivorax-pacificus (paromita98/RECONSTRUCTION-OF-GENOME-SCALE-METABOLIC-MODEL), a genome-scale metabolic model of Isoalcanivorax pacificus: subsystems with one or two reactions (part 4 of 4)

plastoquinol-9 biosynthesis II
1. rxn03894, EC 2.5.1.39
   4-Hydroxybenzoate + all-trans-Hexaprenyl diphosphate → PPi + H+ + 3-Hexaprenyl-4-hydroxybenzoate  (cytosol)
   Genes: NZ_CP004387_1_3955383_3956204
2. solanesyl-diphosphate:4-hydroxybenzoate nonaprenyltransferase, EC 2.5.1.39
   4-Hydroxybenzoate + Solanesyl diphosphate → PPi + H+ + Nonaprenyl-4-hydroxybenzoate  (cytosol)
   Genes: NZ_CP004387_1_3955383_3956204

trimethylamine degradation
1. N,N,N-trimethylamine,NADPH:oxygen oxidoreductase (N-oxide-forming), EC 1.14.13.8, 1.13.12.11
   O2 + NADH + (CH3)3N → H2O + NAD + (CH3)3NO  (cytosol)
   Genes: NZ_CP004387_1_3870512_3869229

PWY-8292
1. N,N,N-trimethylamine,NADPH:oxygen oxidoreductase (N-oxide-forming), EC 1.14.13.8, 1.13.12.11
   O2 + NADH + (CH3)3N → H2O + NAD + (CH3)3NO  (cytosol)
   Genes: NZ_CP004387_1_3870512_3869229

GDP-D-glycero-alpha-D-manno-heptose biosynthesis
1. D-glycero-beta-D-manno-heptose-7-phosphate aldose-ketose-isomerase, EC 5.3.1.28
   Sedoheptulose7-phosphate ⇌ D-Glycero-D-manno-heptose7-phosphate  (cytosol)
   Genes: NZ_CP004387_1_1009872_1009300

taurine degradation I
1. taurine:pyruvate aminotransferase, EC 2.6.1.77
   Pyruvate + Taurine ⇌ L-Alanine + Sulfoacetaldehyde  (cytosol)

vanillin and vanillate degradation I
1. vanillin:NAD oxidoreductase, EC 1.2.1.67
   H2O + NAD + Vanillin → 2 H+ + NADH + Vanillate  (cytosol)
   Genes: NZ_CP004387_1_773321_771864
2. Vanillin: NAD oxidoreductase (34dhbald), EC 1.2.1.67
   H2O + NAD + Protocatechualdehyde ⇌ H+ + NADH + Protocatechuate  (cytosol)
   Genes: NZ_CP004387_1_773321_771864

vanillin and vanillate degradation II
1. vanillin:NAD oxidoreductase, EC 1.2.1.67
   H2O + NAD + Vanillin → 2 H+ + NADH + Vanillate  (cytosol)
   Genes: NZ_CP004387_1_773321_771864
2. Vanillin: NAD oxidoreductase (34dhbald), EC 1.2.1.67
   H2O + NAD + Protocatechualdehyde ⇌ H+ + NADH + Protocatechuate  (cytosol)
   Genes: NZ_CP004387_1_773321_771864

arsenite methylation (bacterial)
1. S-adenosyl-L-methionine:arsenite As-methyltransferase, EC 2.1.1.137, 2.1.1.138
   S-Adenosyl-L-methionine + Arsenite ⇌ H+ + S-Adenosyl-homocysteine + Methylarsonate  (cytosol)
2. S-adenosyl-L-methionine:methylarsonite As-methyltransferase, EC 2.1.1.137, 2.1.1.138
   S-Adenosyl-L-methionine + Methylarsonite ⇌ 2 H+ + S-Adenosyl-homocysteine + Cacodylate  (cytosol)

taxol biosynthesis
1. Taxa-4(20),11-dien-5alpha-ol,NADPH:oxygen oxidoreductase (13alpha-hyroxylating), EC 1.14.14.106, 1.14.13.77
   H+ + O2 + NADPH + Taxa-4(20),11(12)-dien-5alpha-ol → H2O + NADP + Taxa-4(20),11(12)-dien-5alpha,13alpha-diol  (cytosol)
   Genes: NZ_CP004387_1_3777866_3779158

narbomycin, pikromycin and novapikromycin biosynthesis
1. dTDP-3-dimethylamino-3,4,6-trideoxy-alpha-D-glucopyranose:10-deoxymethynolide 3-dimethylamino-4,6-dideoxy-alpha-D-glucosyltransferase, EC 2.4.1.277
   dTDP-D-desosamine + 10-Deoxymethynolide ⇌ dTDP + YC-17  (cytosol)
2. dTDP-3-dimethylamino-3,4,6-trideoxy-alpha-D-glucopyranose:narbonolide 3-dimethylamino-4,6-dideoxy-alpha-D-glucosyltransferase, EC 2.4.1.277
   dTDP-D-desosamine + Narbonolide ⇌ dTDP + Narbomycin  (cytosol)

methymycin, neomethymycin and novamethymycin biosynthesis
1. dTDP-3-dimethylamino-3,4,6-trideoxy-alpha-D-glucopyranose:10-deoxymethynolide 3-dimethylamino-4,6-dideoxy-alpha-D-glucosyltransferase, EC 2.4.1.277
   dTDP-D-desosamine + 10-Deoxymethynolide ⇌ dTDP + YC-17  (cytosol)
2. dTDP-3-dimethylamino-3,4,6-trideoxy-alpha-D-glucopyranose:narbonolide 3-dimethylamino-4,6-dideoxy-alpha-D-glucosyltransferase, EC 2.4.1.277
   dTDP-D-desosamine + Narbonolide ⇌ dTDP + Narbomycin  (cytosol)

3-phenylpropanoate and 3-(3-hydroxyphenyl)propanoate degradation to 2-hydroxypentadienoate
1. 3-(3-hydroxyphenyl)propanoate,NADH:oxygen oxidoreductase (2-hydroxylating), EC 1.14.13.127
   H+ + O2 + NADH + Dihydro-3-coumaric acid → H2O + NAD + 2,3-Dihydroxyphenylpropanoate  (cytosol)
   Genes: NZ_CP004387_1_1198939_1200498
2. (2E)-3-(3-hydroxyphenyl)prop-2-enoate,NADH:oxygen oxidoreductase (2-hydroxylating), EC 1.14.13.127
   H+ + O2 + NADH + 3-Coumaric acid → H2O + NAD + 2,3-dihydroxicinnamic acid  (cytosol)
   Genes: NZ_CP004387_1_1198939_1200498

cinnamate and 3-hydroxycinnamate degradation to 2-hydroxypentadienoate
1. 3-(3-hydroxyphenyl)propanoate,NADH:oxygen oxidoreductase (2-hydroxylating), EC 1.14.13.127
   H+ + O2 + NADH + Dihydro-3-coumaric acid → H2O + NAD + 2,3-Dihydroxyphenylpropanoate  (cytosol)
   Genes: NZ_CP004387_1_1198939_1200498
2. (2E)-3-(3-hydroxyphenyl)prop-2-enoate,NADH:oxygen oxidoreductase (2-hydroxylating), EC 1.14.13.127
   H+ + O2 + NADH + 3-Coumaric acid → H2O + NAD + 2,3-dihydroxicinnamic acid  (cytosol)
   Genes: NZ_CP004387_1_1198939_1200498

pyoverdine I biosynthesis
1. L-2,4-diaminobutyrate:2-oxoglutarate 4-aminotransferase, EC 2.6.1.76
   L-Glutamate + L-Aspartate4-semialdehyde ⇌ 2-Oxoglutarate + L-2,4-Diaminobutyrate  (cytosol)
   Genes: NZ_CP004387_1_3460889_3462139

rhizobactin 1021 biosynthesis
1. L-2,4-diaminobutyrate:2-oxoglutarate 4-aminotransferase, EC 2.6.1.76
   L-Glutamate + L-Aspartate4-semialdehyde ⇌ 2-Oxoglutarate + L-2,4-Diaminobutyrate  (cytosol)
   Genes: NZ_CP004387_1_3460889_3462139

ectoine degradation
1. L-2,4-diaminobutyrate:2-oxoglutarate 4-aminotransferase, EC 2.6.1.76
   L-Glutamate + L-Aspartate4-semialdehyde ⇌ 2-Oxoglutarate + L-2,4-Diaminobutyrate  (cytosol)
   Genes: NZ_CP004387_1_3460889_3462139

baumannoferrin biosynthesis
1. L-2,4-diaminobutyrate:2-oxoglutarate 4-aminotransferase, EC 2.6.1.76
   L-Glutamate + L-Aspartate4-semialdehyde ⇌ 2-Oxoglutarate + L-2,4-Diaminobutyrate  (cytosol)
   Genes: NZ_CP004387_1_3460889_3462139

sulfoacetaldehyde degradation II
1. sulfoacetaldehyde:NAD+ oxidoreductase, EC 1.2.1.73
   H2O + NAD + Sulfoacetaldehyde ⇌ 2 H+ + NADH + Sulfoacetate  (cytosol)
   Genes: NZ_CP004387_1_1313263_1312028 or NZ_CP004387_1_773321_771885

protein S-nitrosylation and denitrosylation
1. S-(hydroxymethyl)glutathione dehydrogenase, EC 1.1.1.284
   NAD + S-(Hydroxymethyl)glutathione → H+ + NADH + S-Formylglutathione  (cytosol)
   Genes: NZ_CP004387_1_410314_411420
2. S-(hydroxymethyl)glutathione:NADP+ oxidoreductase, EC 1.1.1.284
   NADP + S-(Hydroxymethyl)glutathione → H+ + NADPH + S-Formylglutathione  (cytosol)
   Genes: NZ_CP004387_1_410314_411420

vitamin E biosynthesis (tocopherols)
1. S-adenosyl-L-methionine:gamma-tocopherol 5-O-methyltransferase, EC 2.1.1.95
   S-Adenosyl-L-methionine + gamma-Tocopherol → H+ + S-Adenosyl-homocysteine + Vitamin E  (cytosol)
   Genes: NZ_CP004387_1_2955111_2954098
2. S-adenosyl-L-methionine:delta-tocopherol 5-O-methyltransferase, EC 2.1.1.95
   S-Adenosyl-L-methionine + delta-Tocopherol → H+ + S-Adenosyl-homocysteine + beta-Tocopherol  (cytosol)
   Genes: NZ_CP004387_1_2955111_2954098

vitamin E biosynthesis (tocotrienols)
1. S-adenosyl-L-methionine:gamma-tocopherol 5-O-methyltransferase, EC 2.1.1.95
   S-Adenosyl-L-methionine + gamma-Tocopherol → H+ + S-Adenosyl-homocysteine + Vitamin E  (cytosol)
   Genes: NZ_CP004387_1_2955111_2954098
2. S-adenosyl-L-methionine:delta-tocopherol 5-O-methyltransferase, EC 2.1.1.95
   S-Adenosyl-L-methionine + delta-Tocopherol → H+ + S-Adenosyl-homocysteine + beta-Tocopherol  (cytosol)
   Genes: NZ_CP004387_1_2955111_2954098

nonaprenyl diphosphate biosynthesis I
1. (E)-octaprenyl-diphosphate:isopentenyl-diphosphate octaprenyltranstransferase, EC 2.5.1.84
   Isopentenyldiphosphate + Farnesylfarnesylgeraniol → PPi + H+ + Solanesyl diphosphate  (cytosol)
   Genes: NZ_CP004387_1_673605_672634
2. geranyl-diphosphate:isopentenyl-diphosphate transtransferase (adding 7 isopentenyl units), EC 2.5.1.84
   7 Isopentenyldiphosphate + Geranyldiphosphate → 7 PPi + 7 H+ + Solanesyl diphosphate  (cytosol)
   Genes: NZ_CP004387_1_673605_672634

nonaprenyl diphosphate biosynthesis II
1. (E)-octaprenyl-diphosphate:isopentenyl-diphosphate octaprenyltranstransferase, EC 2.5.1.84
   Isopentenyldiphosphate + Farnesylfarnesylgeraniol → PPi + H+ + Solanesyl diphosphate  (cytosol)
   Genes: NZ_CP004387_1_673605_672634
2. geranylgeranyl-diphosphate:isopentenyl-diphosphate transtransferase (adding 5 isopentenyl units), EC 2.5.1.85
   5 Isopentenyldiphosphate + Geranylgeranyl diphosphate → 5 PPi + 5 H+ + Solanesyl diphosphate  (cytosol)

3-methylthiopropanoate biosynthesis
1. 1,2-dihydroxy-5-(methylthio)pent-1-en-3-one:oxygen oxidoreductase (formate- and CO-forming), EC 1.13.11.53
   O2 + 1,2-dihydroxy-3-keto-5-methylthiopentene → H+ + Formate + CO + 3-Methylthiopropionate  (cytosol)
   Genes: NZ_CP004387_1_2144846_2145385

candicidin biosynthesis
1. Acetyl-CoA carbon-dioxide ligase, EC 2.1.3.15
   Acetyl-CoA + carboxybiotin → Malonyl-CoA + BIOT  (cytosol)
   Genes: NZ_CP004387_1_1837628_1838485 and NZ_CP004387_1_2725155_2724217
2. Acetyl-CoA:carbon-dioxide ligase (ADP-forming), EC 2.1.3.15
   Acetyl-CoA + Carboxybiotin-carboxyl-carrier protein → Malonyl-CoA + Holo-[carboxylase]  (cytosol)
   Genes: NZ_CP004387_1_1837628_1838485 and NZ_CP004387_1_2725155_2724217

fatty acid biosynthesis (plant mitochondria)
1. Malonyl-CoA:[acyl-carrier-protein] S-malonyltransferase, EC 2.3.1.86
   Malonyl-CoA + ACP → CoA + Malonyl-acyl-carrierprotein-  (cytosol)
   Genes: NZ_CP004387_1_1498145_1499656 or NZ_CP004387_1_2578796_2577306 or NZ_CP004387_1_4140380_4138749

mupirocin biosynthesis
1. Malonyl-CoA:[acyl-carrier-protein] S-malonyltransferase, EC 2.3.1.86
   Malonyl-CoA + ACP → CoA + Malonyl-acyl-carrierprotein-  (cytosol)
   Genes: NZ_CP004387_1_1498145_1499656 or NZ_CP004387_1_2578796_2577306 or NZ_CP004387_1_4140380_4138749

bryostatin biosynthesis
1. Malonyl-CoA:[acyl-carrier-protein] S-malonyltransferase, EC 2.3.1.86
   Malonyl-CoA + ACP → CoA + Malonyl-acyl-carrierprotein-  (cytosol)
   Genes: NZ_CP004387_1_1498145_1499656 or NZ_CP004387_1_2578796_2577306 or NZ_CP004387_1_4140380_4138749

pederin biosynthesis
1. Malonyl-CoA:[acyl-carrier-protein] S-malonyltransferase, EC 2.3.1.86
   Malonyl-CoA + ACP → CoA + Malonyl-acyl-carrierprotein-  (cytosol)
   Genes: NZ_CP004387_1_1498145_1499656 or NZ_CP004387_1_2578796_2577306 or NZ_CP004387_1_4140380_4138749

PWY-8438
1. Malonyl-CoA:[acyl-carrier-protein] S-malonyltransferase, EC 2.3.1.86
   Malonyl-CoA + ACP → CoA + Malonyl-acyl-carrierprotein-  (cytosol)
   Genes: NZ_CP004387_1_1498145_1499656 or NZ_CP004387_1_2578796_2577306 or NZ_CP004387_1_4140380_4138749

L-glutamate biosynthesis V
1. L-Glutamate:ferredoxin oxidoreductase (transaminating), EC 1.4.7.1
   2 H+ + 2-Oxoglutarate + L-Glutamine + 2 Reducedferredoxin → 2 L-Glutamate + 2 Oxidizedferredoxin  (cytosol)
   Genes: NZ_CP004387_1_357117_361508

2-oxobutanoate degradation II
1. Acyl-CoA hydrolase, EC 3.1.2.20
   H2O + Acyl-CoA → 2 H+ + CoA + Carboxylic acid  (cytosol)
   Genes: NZ_CP004387_1_2244972_2244166
2. 2-oxobutanoate:ferredoxin 2-oxidoreductase (CoA-propionylating), EC 1.2.7.1, 1.2.7.2
   CoA + 2-Oxobutyrate + 2 Oxidizedferredoxin → H+ + CO2 + Propionyl-CoA + 2 Reducedferredoxin  (cytosol)

palmitoleate biosynthesis IV (fungi and animals)
1. Acyl-CoA hydrolase, EC 3.1.2.20
   H2O + Acyl-CoA → 2 H+ + CoA + Carboxylic acid  (cytosol)
   Genes: NZ_CP004387_1_2244972_2244166
2. MGDG specific palmitate delta-7 desaturase  [SP:A8J015_CHLRE], EC 1.14.19.1
   2 H+ + O2 + strcoa + 2 Ferrocytochrome b5 → 2 H2O + Oleoyl-CoA + 2 Ferricytochrome b5  (cytosol)
   Genes: NZ_CP004387_1_105465_104290 or NZ_CP004387_1_1204639_1205775 or NZ_CP004387_1_2976491_2975436 or NZ_CP004387_1_3546976_3545939

acyl-CoA hydrolysis
1. Acyl-CoA hydrolase, EC 3.1.2.20
   H2O + Acyl-CoA → 2 H+ + CoA + Carboxylic acid  (cytosol)
   Genes: NZ_CP004387_1_2244972_2244166

firefly bioluminescence
1. Acyl-CoA hydrolase, EC 3.1.2.20
   H2O + Acyl-CoA → 2 H+ + CoA + Carboxylic acid  (cytosol)
   Genes: NZ_CP004387_1_2244972_2244166

nitrate reduction VI (assimilatory)
1. Ammonia:ferredoxin oxidoreductase, EC 1.7.7.1
   8 H+ + Nitrite + 6 Reducedferredoxin → 2 H2O + NH3 + 6 Oxidizedferredoxin  (cytosol)

2-chlorobenzoate degradation
1. 2-chlorobenzoate,NADH:oxygen oxidoreductase (1,2-hydroxylating, dechlorinating, decarboxylating), EC 1.14.12.13
   H+ + O2 + NADH + 2-Chlorobenzoate ⇌ CO2 + NAD + Catechol + Cl-  (cytosol)
   Genes: NZ_CP004387_1_1550345_1551664 or NZ_CP004387_1_3027969_3029105

photosynthesis light reactions
1. Ferredoxin:NADP+ oxidoreductase, EC 1.18.1.2, 1.6.7.1
   H+ + NADP + 2 Reducedferredoxin → NADPH + 2 Oxidizedferredoxin  (cytosol)
   Genes: NZ_CP004387_1_1577405_1576653

PYR-ACCOA-FROX
1. pyruvate ferredoxin oxidoreductase, EC 1.2.7.1, 1.2.7.2
   H+ + CO2 + Acetyl-CoA + 2 Reducedferredoxin ⇌ Pyruvate + CoA + 2 Oxidizedferredoxin  (cytosol)

arachidonate biosynthesis I (6-desaturase, lower eukaryotes)
1. Acyl-CoA:1-acyl-sn-glycero-3-phosphocholine O-acyltransferase, EC 2.3.1.23
   2-Lysolecithin + Acyl-CoA → H+ + CoA + Lecithin  (cytosol)
2. Acyl-CoA:1-alkyl-sn-glycero-3-phosphocholine O-acyltransferase, EC 2.3.1.23
   Acyl-CoA + 1-Alkyl-sn-glycero-3-phosphocholine → H+ + CoA + 1-Radyl-2-acyl-sn-glycero-3-phosphocholine  (cytosol)

dimorphecolate biosynthesis
1. Acyl-CoA:1-acyl-sn-glycero-3-phosphocholine O-acyltransferase, EC 2.3.1.23
   2-Lysolecithin + Acyl-CoA → H+ + CoA + Lecithin  (cytosol)
2. Acyl-CoA:1-alkyl-sn-glycero-3-phosphocholine O-acyltransferase, EC 2.3.1.23
   Acyl-CoA + 1-Alkyl-sn-glycero-3-phosphocholine → H+ + CoA + 1-Radyl-2-acyl-sn-glycero-3-phosphocholine  (cytosol)

linoleate biosynthesis I (plants)
1. Acyl-CoA:1-acyl-sn-glycero-3-phosphocholine O-acyltransferase, EC 2.3.1.23
   2-Lysolecithin + Acyl-CoA → H+ + CoA + Lecithin  (cytosol)
2. Acyl-CoA:1-alkyl-sn-glycero-3-phosphocholine O-acyltransferase, EC 2.3.1.23
   Acyl-CoA + 1-Alkyl-sn-glycero-3-phosphocholine → H+ + CoA + 1-Radyl-2-acyl-sn-glycero-3-phosphocholine  (cytosol)

hydroxylated fatty acid biosynthesis (plants)
1. Acyl-CoA:1-acyl-sn-glycero-3-phosphocholine O-acyltransferase, EC 2.3.1.23
   2-Lysolecithin + Acyl-CoA → H+ + CoA + Lecithin  (cytosol)
2. Acyl-CoA:1-alkyl-sn-glycero-3-phosphocholine O-acyltransferase, EC 2.3.1.23
   Acyl-CoA + 1-Alkyl-sn-glycero-3-phosphocholine → H+ + CoA + 1-Radyl-2-acyl-sn-glycero-3-phosphocholine  (cytosol)

icosapentaenoate biosynthesis I (lower eukaryotes)
1. Acyl-CoA:1-acyl-sn-glycero-3-phosphocholine O-acyltransferase, EC 2.3.1.23
   2-Lysolecithin + Acyl-CoA → H+ + CoA + Lecithin  (cytosol)
2. Acyl-CoA:1-alkyl-sn-glycero-3-phosphocholine O-acyltransferase, EC 2.3.1.23
   Acyl-CoA + 1-Alkyl-sn-glycero-3-phosphocholine → H+ + CoA + 1-Radyl-2-acyl-sn-glycero-3-phosphocholine  (cytosol)

docosahexaenoate biosynthesis I (lower eukaryotes)
1. Acyl-CoA:1-acyl-sn-glycero-3-phosphocholine O-acyltransferase, EC 2.3.1.23
   2-Lysolecithin + Acyl-CoA → H+ + CoA + Lecithin  (cytosol)
2. Acyl-CoA:1-alkyl-sn-glycero-3-phosphocholine O-acyltransferase, EC 2.3.1.23
   Acyl-CoA + 1-Alkyl-sn-glycero-3-phosphocholine → H+ + CoA + 1-Radyl-2-acyl-sn-glycero-3-phosphocholine  (cytosol)

phosphatidylcholine biosynthesis VII
1. Acyl-CoA:1-acyl-sn-glycero-3-phosphocholine O-acyltransferase, EC 2.3.1.23
   2-Lysolecithin + Acyl-CoA → H+ + CoA + Lecithin  (cytosol)
2. Acyl-CoA:1-alkyl-sn-glycero-3-phosphocholine O-acyltransferase, EC 2.3.1.23
   Acyl-CoA + 1-Alkyl-sn-glycero-3-phosphocholine → H+ + CoA + 1-Radyl-2-acyl-sn-glycero-3-phosphocholine  (cytosol)

acyl carrier protein metabolism
1. [Acyl-carrier-protein] 4'-pantetheine-phosphohydrolase, EC 3.1.4.14
   H2O + ACP → H+ + Phosphopantetheine + apo-ACP  (cytosol)
2. CoA:apo-[acyl-carrier-protein] pantetheinephosphotransferase, EC 2.7.8.7
   CoA + apo-ACP ⇌ H+ + Adenosine 3-5-bisphosphate + ACP  (cytosol)

acyl carrier protein activation
1. CoA:apo-[acyl-carrier-protein] pantetheinephosphotransferase, EC 2.7.8.7
   CoA + apo-ACP ⇌ H+ + Adenosine 3-5-bisphosphate + ACP  (cytosol)

petrobactin biosynthesis
1. CoA:apo-[acyl-carrier-protein] pantetheinephosphotransferase, EC 2.7.8.7
   CoA + apo-ACP ⇌ H+ + Adenosine 3-5-bisphosphate + ACP  (cytosol)

FD-NADH-OXIDO
1. Rubredoxin:NAD+ oxidoreductase, EC 1.18.1.1, 1.6.7.2
   H+ + NAD + 2 Reduced rubredoxin ⇌ NADH + 2 Oxidized rubredoxin  (cytosol)
   Genes: NZ_CP004387_1_2558552_2559778 or NZ_CP004387_1_3954220_3953087
2. Ferredoxin:NAD oxidoreductase, EC 1.18.1.3
   H+ + NAD + 2 Reducedferredoxin → NADH + 2 Oxidizedferredoxin  (cytosol)
   Genes: NZ_CP004387_1_2558552_2559778

NADH to cytochrome bo oxidase electron transfer II
1. NADH:ubiquinone oxidoreductase, EC 7.1.1.2, 1.6.5.3
   H+ + NADH + Q → NAD + QH2  (cytosol)
   Genes: (NZ_CP004387_1_2237000_2235786 and NZ_CP004387_1_2237654_2237043 and NZ_CP004387_1_2238341_2237721 and NZ_CP004387_1_2239140_2238376 and NZ_CP004387_1_2240390_2239161 and NZ_CP004387_1_2241739_2240396) or NZ_CP004387_1_2672573_2674123

nitrate reduction VIIIb (dissimilatory)
1. NADH:ubiquinone oxidoreductase, EC 7.1.1.2, 1.6.5.3
   H+ + NADH + Q → NAD + QH2  (cytosol)
   Genes: (NZ_CP004387_1_2237000_2235786 and NZ_CP004387_1_2237654_2237043 and NZ_CP004387_1_2238341_2237721 and NZ_CP004387_1_2239140_2238376 and NZ_CP004387_1_2240390_2239161 and NZ_CP004387_1_2241739_2240396) or NZ_CP004387_1_2672573_2674123

menaquinol-4 biosynthesis II
1. NADH:ubiquinone oxidoreductase, EC 7.1.1.2, 1.6.5.3
   H+ + NADH + Q → NAD + QH2  (cytosol)
   Genes: (NZ_CP004387_1_2237000_2235786 and NZ_CP004387_1_2237654_2237043 and NZ_CP004387_1_2238341_2237721 and NZ_CP004387_1_2239140_2238376 and NZ_CP004387_1_2240390_2239161 and NZ_CP004387_1_2241739_2240396) or NZ_CP004387_1_2672573_2674123

sorgoleone biosynthesis
1. MGDG specific palmitate delta-7 desaturase  [SP:A8J015_CHLRE], EC 1.14.19.1
   2 H+ + O2 + strcoa + 2 Ferrocytochrome b5 → 2 H2O + Oleoyl-CoA + 2 Ferricytochrome b5  (cytosol)
   Genes: NZ_CP004387_1_105465_104290 or NZ_CP004387_1_1204639_1205775 or NZ_CP004387_1_2976491_2975436 or NZ_CP004387_1_3546976_3545939

protein citrullination
1. Protein arginine iminohydrolase, EC 3.5.3.15
   H2O + L-Arginyl-protein ⇌ NH3 + Protein L-citrulline  (cytosol)

D-myo-inositol (1,4,5)-trisphosphate biosynthesis
1. ATP:1-phosphatidyl-1D-myo-inositol-4-phosphate 5-phosphotransferase, EC 2.7.1.68
   ATP + Phosphatidylinositol 4-phosphate ⇌ ADP + Phosphatidylinositol-4,5-bisphosphate  (cytosol)
   Genes: NZ_CP004387_1_1144070_1145614
2. 1-Phosphatidyl-1D-myo-inositol-4,5-bisphosphate inositoltrisphosphohydrolase, EC 3.1.4.11
   H2O + Phosphatidylinositol-4,5-bisphosphate → 1,2-Diacyl-sn-glycerol + Ins(1,4,5)P3  (cytosol)

D-myo-inositol-5-phosphate metabolism
1. 1-Phosphatidyl-1D-myo-inositol-4,5-bisphosphate inositoltrisphosphohydrolase, EC 3.1.4.11
   H2O + Phosphatidylinositol-4,5-bisphosphate → 1,2-Diacyl-sn-glycerol + Ins(1,4,5)P3  (cytosol)

3-phosphoinositide biosynthesis
1. ATP:1-phosphatidyl-1D-myo-inositol-4-phosphate 5-phosphotransferase, EC 2.7.1.68
   ATP + Phosphatidylinositol 4-phosphate ⇌ ADP + Phosphatidylinositol-4,5-bisphosphate  (cytosol)
   Genes: NZ_CP004387_1_1144070_1145614

L-selenocysteine biosynthesis I (bacteria)
1. L-Serine:tRNA(Ser) ligase (AMP-forming), EC 6.1.1.11
   ATP + L-Serine + tRNA(Ser) ⇌ PPi + 2 H+ + AMP + L-Seryl-tRNA(Ser)  (cytosol)
   Genes: NZ_CP004387_1_2002970_2004247

L-selenocysteine biosynthesis II (archaea and eukaryotes)
1. L-Serine:tRNA(Ser) ligase (AMP-forming), EC 6.1.1.11
   ATP + L-Serine + tRNA(Ser) ⇌ PPi + 2 H+ + AMP + L-Seryl-tRNA(Ser)  (cytosol)
   Genes: NZ_CP004387_1_2002970_2004247

queuosine biosynthesis
1. tRNA-guanine:queuine tRNA-ribosyltransferase, EC 2.4.2.29
   Base Q + tRNA guanine ⇌ H+ + Guanine + tRNA queuine  (cytosol)
   Genes: NZ_CP004387_1_761275_762384

queuosine biosynthesis III (queuosine salvage)
1. tRNA-guanine:queuine tRNA-ribosyltransferase, EC 2.4.2.29
   Base Q + tRNA guanine ⇌ H+ + Guanine + tRNA queuine  (cytosol)
   Genes: NZ_CP004387_1_761275_762384

phytochelatins biosynthesis
1. Glutathione:poly(4-glutamyl-cysteinyl)glycine 4-glutamylcysteinyltransferase, EC 2.3.2.15
   GSH + [Glu(-Cys)]n-Gly ⇌ Glycine + [Glu(-Cys)]n+1-Gly  (cytosol)

L-cysteine biosynthesis II (tRNA-dependent)
1. Aminoacyl-tRNA aminoacylhydrolase, EC 3.1.1.29
   H2O + N-Substituted aminoacyl-tRNA ⇌ H+ + tRNA + N-Substituted amino acid  (cytosol)
   Genes: NZ_CP004387_1_2991607_2992176

lovastatin biosynthesis
1. acyl-CoA:malonyl-CoA C-acyltransferase (decarboxylating, oxoacyl- and enoyl-reducing, thioester-hydrolysing), EC 2.3.1.161
   18 H+ + 11 NADPH + S-Adenosyl-L-methionine + Acetyl-CoA + 8 Malonyl-CoA → 6 H2O + 8 CO2 + 11 NADP + 9 CoA + S-Adenosyl-homocysteine + Dihydromonacolin L  (cytosol)
   Genes: NZ_CP004387_1_1159626_1162745 or NZ_CP004387_1_1170067_1177032 or NZ_CP004387_1_1177192_1180023 or NZ_CP004387_1_1179253_1184508 or NZ_CP004387_1_1184816_1187992 or NZ_CP004387_1_1184903_1192474

PWY0-501-1
1. octanoyl-[acp]:protein N6-octanoyltransferase, EC 2.3.1.181
   Octanoyl-ACP + Apoprotein → H+ + ACP + Protein N6-(octanoyl)lysine  (cytosol)
   Genes: NZ_CP004387_1_3108913_3109497

lipoate biosynthesis and incorporation I
1. octanoyl-[acp]:protein N6-octanoyltransferase, EC 2.3.1.181
   Octanoyl-ACP + Apoprotein → H+ + ACP + Protein N6-(octanoyl)lysine  (cytosol)
   Genes: NZ_CP004387_1_3108913_3109497

lipoate biosynthesis and incorporation III (Bacillus)
1. octanoyl-[acp]:protein N6-octanoyltransferase, EC 2.3.1.181
   Octanoyl-ACP + Apoprotein → H+ + ACP + Protein N6-(octanoyl)lysine  (cytosol)
   Genes: NZ_CP004387_1_3108913_3109497

lipoate biosynthesis and incorporation (yeast)
1. octanoyl-[acp]:protein N6-octanoyltransferase, EC 2.3.1.181
   Octanoyl-ACP + Apoprotein → H+ + ACP + Protein N6-(octanoyl)lysine  (cytosol)
   Genes: NZ_CP004387_1_3108913_3109497

octaprenyl diphosphate biosynthesis
1. (2E,6E)-farnesyl-diphosphate:isopentenyl-diphosphate farnesyltranstransferase (adding 5 isopentenyl units), EC 2.5.1.90
   5 Isopentenyldiphosphate + Farnesyldiphosphate → 5 PPi + 5 H+ + Farnesylfarnesylgeraniol  (cytosol)
   Genes: NZ_CP004387_1_673605_672634

pyruvate to cytochrome bo oxidase electron transfer
1. pyruvic (cytochrome b1) dehydrogenase, EC 1.2.5.1, 1.2.2.2
   H2O + Pyruvate + Ubiquinone-8 → CO2 + Acetate + Ubiquinol-8  (cytosol)

acetoin degradation
1. acetyl-CoA:acetoin O-acetyltransferase, EC 2.3.1.190
   NAD + CoA + ACTN → H+ + NADH + Acetyl-CoA + Acetaldehyde  (cytosol)
   Genes: NZ_CP004387_1_1059545_1062199 or NZ_CP004387_1_1787956_1789392

all-trans-decaprenyl diphosphate biosynthesis
1. (2E,6E)-farnesyl-diphosphate:isopentenyl-diphosphate farnesyltranstransferase (adding 7 isopentenyl units), EC 2.5.1.91
   7 Isopentenyldiphosphate + Farnesyldiphosphate → 7 PPi + 7 H+ + all trans Decaprenyl diphosphate  (cytosol)

L-malate degradation I
1. malolactic enzyme, EC 4.1.1.101
   H+ + L-Malate → CO2 + L-Lactate  (cytosol)
   Genes: NZ_CP004387_1_344414_345616

geranyl acetate biosynthesis
1. phenylethanol acetyltransferase, EC 2.3.1.84
   Acetyl-CoA + 2-phenylethanol → CoA + Phenethyl acetate  (cytosol)

volatile esters biosynthesis (during fruit ripening)
1. phenylethanol acetyltransferase, EC 2.3.1.84
   Acetyl-CoA + 2-phenylethanol → CoA + Phenethyl acetate  (cytosol)

4-toluenecarboxylate degradation
1. 1-hydroxyphenazine synthase, EC 1.3.8.13
   H+ + O2 + NADH + phenazine-1-carboxylic acid ⇌ H2O + CO2 + NAD + 1-hydroxyphenazine  (cytosol)

L-carnitine degradation I
1. 1-hydroxyphenazine synthase, EC 1.3.8.13
   H+ + O2 + NADH + phenazine-1-carboxylic acid ⇌ H2O + CO2 + NAD + 1-hydroxyphenazine  (cytosol)

citrate lyase activation
1. 1-hydroxyphenazine synthase, EC 1.3.8.13
   H+ + O2 + NADH + phenazine-1-carboxylic acid ⇌ H2O + CO2 + NAD + 1-hydroxyphenazine  (cytosol)

L-homomethionine biosynthesis
1. L-methionine:2-oxo-acid aminotransferase, EC 2.6.1.88
   L-Methionine + 2-Oxo acid ⇌ H+ + 4-methylthio 2-oxobutyrate + L-Amino acid  (cytosol)
   Genes: NZ_CP004387_1_3629973_3631103

dimethylsulfoniopropanoate biosynthesis III (algae and phytoplankton)
1. L-methionine:2-oxo-acid aminotransferase, EC 2.6.1.88
   L-Methionine + 2-Oxo acid ⇌ H+ + 4-methylthio 2-oxobutyrate + L-Amino acid  (cytosol)
   Genes: NZ_CP004387_1_3629973_3631103

Entner-Doudoroff shunt
1. D-4-Hydroxy-2-oxoglutarate glyoxylate-lyase, EC 4.1.1.112, 4.1.1.3, 7.2.4.2
   (2R)-2-hydroxy-4-oxopentanedioate ⇌ Pyruvate + Glyoxalate  (cytosol)
   Genes: NZ_CP004387_1_1573283_1575043 and NZ_CP004387_1_1575057_1576295

D-galacturonate degradation I
1. D-4-Hydroxy-2-oxoglutarate glyoxylate-lyase, EC 4.1.1.112, 4.1.1.3, 7.2.4.2
   (2R)-2-hydroxy-4-oxopentanedioate ⇌ Pyruvate + Glyoxalate  (cytosol)
   Genes: NZ_CP004387_1_1573283_1575043 and NZ_CP004387_1_1575057_1576295

trans-4-hydroxy-L-proline degradation I
1. L-erythro-4-Hydroxyglutamate:2-oxoglutarate aminotransferase, EC 2.6.1.1
   2-Oxoglutarate + (2S,4R)-2-amino-4-hydroxypentanedioate ⇌ L-Glutamate + (2R)-2-hydroxy-4-oxopentanedioate  (cytosol)
   Genes: NZ_CP004387_1_2312450_2313616 or NZ_CP004387_1_766804_765707
2. D-4-Hydroxy-2-oxoglutarate glyoxylate-lyase, EC 4.1.1.112, 4.1.1.3, 7.2.4.2
   (2R)-2-hydroxy-4-oxopentanedioate ⇌ Pyruvate + Glyoxalate  (cytosol)
   Genes: NZ_CP004387_1_1573283_1575043 and NZ_CP004387_1_1575057_1576295

4-deoxy-L-threo-hex-4-enopyranuronate degradation
1. D-4-Hydroxy-2-oxoglutarate glyoxylate-lyase, EC 4.1.1.112, 4.1.1.3, 7.2.4.2
   (2R)-2-hydroxy-4-oxopentanedioate ⇌ Pyruvate + Glyoxalate  (cytosol)
   Genes: NZ_CP004387_1_1573283_1575043 and NZ_CP004387_1_1575057_1576295

D-fructuronate degradation
1. D-4-Hydroxy-2-oxoglutarate glyoxylate-lyase, EC 4.1.1.112, 4.1.1.3, 7.2.4.2
   (2R)-2-hydroxy-4-oxopentanedioate ⇌ Pyruvate + Glyoxalate  (cytosol)
   Genes: NZ_CP004387_1_1573283_1575043 and NZ_CP004387_1_1575057_1576295

D-glucosaminate degradation
1. D-4-Hydroxy-2-oxoglutarate glyoxylate-lyase, EC 4.1.1.112, 4.1.1.3, 7.2.4.2
   (2R)-2-hydroxy-4-oxopentanedioate ⇌ Pyruvate + Glyoxalate  (cytosol)
   Genes: NZ_CP004387_1_1573283_1575043 and NZ_CP004387_1_1575057_1576295

3,6-anhydro-alpha-L-galactopyranose degradation
1. D-4-Hydroxy-2-oxoglutarate glyoxylate-lyase, EC 4.1.1.112, 4.1.1.3, 7.2.4.2
   (2R)-2-hydroxy-4-oxopentanedioate ⇌ Pyruvate + Glyoxalate  (cytosol)
   Genes: NZ_CP004387_1_1573283_1575043 and NZ_CP004387_1_1575057_1576295

mannitol degradation I
1. D-Mannitol-1-phosphate:NAD+ 5-oxidoreductase, EC 1.1.1.140
   NAD + D-mannitol-1-phosphate ⇌ H+ + NADH + 6-O-phosphonato-beta-D-fructofuranose  (cytosol)

mannitol cycle
1. D-Mannitol-1-phosphate:NAD+ 5-oxidoreductase, EC 1.1.1.140
   NAD + D-mannitol-1-phosphate ⇌ H+ + NADH + 6-O-phosphonato-beta-D-fructofuranose  (cytosol)

conversion of succinate to propanoate
1. methylmalonyl-CoA carboxy-lyase, EC 4.1.1.41, 4.1.1.9, 4.1.1.M5
   H+ + L-methylmalonyl-CoA → CO2 + Propionyl-CoA  (cytosol)
   Genes: NZ_CP004387_1_1575072_1576352 and (NZ_CP004387_1_1880070_1881305 or NZ_CP004387_1_1926837_1925233 or NZ_CP004387_1_2286359_2287972)

uracil degradation III
1. 3-hydroxypropionate:NADP+ oxidoreductase, EC 1.1.1.298
   H+ + NADPH + 3-Oxopropanoate → NADP + Hydracrylic acid  (cytosol)
   Genes: NZ_CP004387_1_919701_920288

tRNA splicing I
1. ADP-ribose 1''-phosphate phosphohydrolase, EC 3.1.3.84
   H2O + ADP ribose 1''-phosphate → Phosphate + ADPribose  (cytosol)

L-alanine biosynthesis III
1. RXN-9787, EC 2.8.1.7
   L-Cysteine + a [ThiI sulfur-carrier protein]-L-cysteine → L-Alanine + a ThiI persulfide  (cytosol)
   Genes: NZ_CP004387_1_777399_778535 or NZ_CP004387_1_790445_789246
2. RXN-9788, EC 2.8.1.7
   2 Reducedferredoxin + a ThiI persulfide + Adenylated-ThiS-Proteins → AMP + 2 Oxidizedferredoxin + a [ThiI sulfur-carrier protein]-L-cysteine + C-terminal Gly-NH-CH(2)-C(O)SH residue  (cytosol)
   Genes: NZ_CP004387_1_777399_778535 or NZ_CP004387_1_790445_789246

molybdopterin biosynthesis
1. RXN-9787, EC 2.8.1.7
   L-Cysteine + a [ThiI sulfur-carrier protein]-L-cysteine → L-Alanine + a ThiI persulfide  (cytosol)
   Genes: NZ_CP004387_1_777399_778535 or NZ_CP004387_1_790445_789246
2. RXN-9788, EC 2.8.1.7
   2 Reducedferredoxin + a ThiI persulfide + Adenylated-ThiS-Proteins → AMP + 2 Oxidizedferredoxin + a [ThiI sulfur-carrier protein]-L-cysteine + C-terminal Gly-NH-CH(2)-C(O)SH residue  (cytosol)
   Genes: NZ_CP004387_1_777399_778535 or NZ_CP004387_1_790445_789246

[2Fe-2S] iron-sulfur cluster biosynthesis
1. RXN-9787, EC 2.8.1.7
   L-Cysteine + a [ThiI sulfur-carrier protein]-L-cysteine → L-Alanine + a ThiI persulfide  (cytosol)
   Genes: NZ_CP004387_1_777399_778535 or NZ_CP004387_1_790445_789246
2. RXN-9788, EC 2.8.1.7
   2 Reducedferredoxin + a ThiI persulfide + Adenylated-ThiS-Proteins → AMP + 2 Oxidizedferredoxin + a [ThiI sulfur-carrier protein]-L-cysteine + C-terminal Gly-NH-CH(2)-C(O)SH residue  (cytosol)
   Genes: NZ_CP004387_1_777399_778535 or NZ_CP004387_1_790445_789246

bis(guanylyl molybdopterin) cofactor sulfurylation
1. RXN-9787, EC 2.8.1.7
   L-Cysteine + a [ThiI sulfur-carrier protein]-L-cysteine → L-Alanine + a ThiI persulfide  (cytosol)
   Genes: NZ_CP004387_1_777399_778535 or NZ_CP004387_1_790445_789246
2. RXN-9788, EC 2.8.1.7
   2 Reducedferredoxin + a ThiI persulfide + Adenylated-ThiS-Proteins → AMP + 2 Oxidizedferredoxin + a [ThiI sulfur-carrier protein]-L-cysteine + C-terminal Gly-NH-CH(2)-C(O)SH residue  (cytosol)
   Genes: NZ_CP004387_1_777399_778535 or NZ_CP004387_1_790445_789246

cytidylyl molybdenum cofactor sulfurylation
1. RXN-9787, EC 2.8.1.7
   L-Cysteine + a [ThiI sulfur-carrier protein]-L-cysteine → L-Alanine + a ThiI persulfide  (cytosol)
   Genes: NZ_CP004387_1_777399_778535 or NZ_CP004387_1_790445_789246
2. RXN-9788, EC 2.8.1.7
   2 Reducedferredoxin + a ThiI persulfide + Adenylated-ThiS-Proteins → AMP + 2 Oxidizedferredoxin + a [ThiI sulfur-carrier protein]-L-cysteine + C-terminal Gly-NH-CH(2)-C(O)SH residue  (cytosol)
   Genes: NZ_CP004387_1_777399_778535 or NZ_CP004387_1_790445_789246

5,6-dimethylbenzimidazole biosynthesis II (anaerobic)
1. 5-hydroxybenzimidazole synthase, EC 4.1.99.23
   NADH + S-Adenosyl-L-methionine + AIR → Phosphate + H+ + NH3 + NAD + Formate + L-Methionine + 5'-Deoxyadenosine + 5-hydroxybenzimidazole  (cytosol)
   Genes: NZ_CP004387_1_495916_497769

PWY-8095
1. 5-hydroxybenzimidazole synthase, EC 4.1.99.23
   NADH + S-Adenosyl-L-methionine + AIR → Phosphate + H+ + NH3 + NAD + Formate + L-Methionine + 5'-Deoxyadenosine + 5-hydroxybenzimidazole  (cytosol)
   Genes: NZ_CP004387_1_495916_497769

PWY-8096
1. 5-hydroxybenzimidazole synthase, EC 4.1.99.23
   NADH + S-Adenosyl-L-methionine + AIR → Phosphate + H+ + NH3 + NAD + Formate + L-Methionine + 5'-Deoxyadenosine + 5-hydroxybenzimidazole  (cytosol)
   Genes: NZ_CP004387_1_495916_497769

PWY-8097
1. 5-hydroxybenzimidazole synthase, EC 4.1.99.23
   NADH + S-Adenosyl-L-methionine + AIR → Phosphate + H+ + NH3 + NAD + Formate + L-Methionine + 5'-Deoxyadenosine + 5-hydroxybenzimidazole  (cytosol)
   Genes: NZ_CP004387_1_495916_497769

sulfoquinovose degradation III
1. sulfoquinovose isomerase, EC 5.3.1.31
   6-deoxy-6-sulfo-D-glucopyranose ⇌ 6-deoxy-6-sulfo-D-fructofuranose  (cytosol)

sulfoquinovose degradation V
1. sulfoquinovose isomerase, EC 5.3.1.31
   6-deoxy-6-sulfo-D-glucopyranose ⇌ 6-deoxy-6-sulfo-D-fructofuranose  (cytosol)

NA-TRANSLOCATING-RNF
1. Na(+)-translocating ferredoxin:NAD(+) oxidoreductase complex
   H+ [cytosol] + NAD [cytosol] + 2 Na+ [cytosol] + 2 Reducedferredoxin [cytosol] → NADH [cytosol] + 2 Na+ [extracellular space] + 2 Oxidizedferredoxin [cytosol]
   Genes: NZ_CP004387_1_2696849_2697415 and NZ_CP004387_1_2697490_2697951 and NZ_CP004387_1_2698038_2699303

LDH-ETF-PWY
1. LDH-Etf complex (electron bifurcating), EC 1.3.1.110
   2 NAD + L-Lactate + 2 Reducedferredoxin → Pyruvate + 2 NADH + 2 Oxidizedferredoxin  (cytosol)
2. LDH-Etf complex (electron bifurcating), EC 1.3.1.110
   2 NAD + D-Lactate + 2 Reducedferredoxin → Pyruvate + 2 NADH + 2 Oxidizedferredoxin  (cytosol)